A KEGG organism pathway
Organism: Actinomyces sp. oral taxon 414 (Prokaryotes > Bacteria > Actinomycetota > Actinomyces)
Projected from a reference pathway through KEGG orthologs, so not all of it need apply to this organism.

Reactions
* Succinate semialdehyde => Succinate. Succinate semialdehyde + NAD+ + H2O <=> Succinate + NADH + H+ (R00713, EC 1.2.1.16). Catalysed by succinate-semialdehyde dehydrogenase / glutarate-semialdehyde dehydrogenase: AM609_05935, gabD2 (AM609_11445).
* Succinate semialdehyde => Succinate. Succinate semialdehyde + NADP+ + H2O <=> Succinate + NADPH + H+ (R00714, EC 1.2.1.16, 1.2.1.79). Catalysed by succinate-semialdehyde dehydrogenase / glutarate-semialdehyde dehydrogenase: AM609_05935, gabD2.
* Acetone <=> Propan-2-ol. Acetone + NADPH + H+ <=> Propan-2-ol + NADP+ (R01550, EC 1.1.1.80). Catalysed by isopropanol dehydrogenase (NADP+): AM609_01035.
* Succinate <=> Fumarate. Quinone + Succinate <=> Hydroquinone + Fumarate (R02164, EC 1.3.5.1). Catalysed by succinate dehydrogenase flavoprotein subunit: sdhA (AM609_02220), sdhA (AM609_10665); succinate dehydrogenase iron-sulfur subunit: AM609_02225, AM609_10670; succinate dehydrogenase cytochrome b subunit: AM609_10660.
* Pyruvate => Acetyl-CoA. Acetyl-CoA + Formate <=> CoA + Pyruvate (R00212, EC 2.3.1.54). Catalysed by formate C-acetyltransferase: AM609_07265.
* Pyruvate => (S)-2-Acetolactate. (S)-2-Acetolactate + CO2 <=> 2 Pyruvate (R00226, EC 2.2.1.6). Catalysed by acetolactate synthase I/II/III large subunit: AM609_03295; acetolactate synthase I/III small subunit: AM609_03300.

Other genes on the map
* AM609_02215: cytochrome

This pathway is Butanoate metabolism - Actinomyces sp. oral taxon 414.
KEGG pathway acq00650
Class: Metabolism > Carbohydrate metabolism
